KBase model GCF_000736415.1: Terpenoid backbone biosynthesis
Organism: Campylobacter iguaniorum
12 reactions and 6 genes.
The model file names no subsystems; reactions are grouped by the subsystem or pathway that their identifiers have in BiGG, VMH, KEGG or MetaCyc, so a group may be only a fragment of its pathway.

- NADPH + H+ + 1-Hydroxy-2-methyl-2-butenyl 4-diphosphate -> H2O + NADP + DMAPP in the cytosol. dimethyallyl diphosphate:NADP+ oxidoreductase (EC 1.17.1.2), encoded by CIG1485E_RS06390. KEGG R07219.
- Isopentenyldiphosphate + DMAPP -> PPi + H+ + Geranyldiphosphate in the cytosol. Dimethylallyl-diphosphate:isopentenyl-diphosphate (EC 2.5.1.1), encoded by CIG1485E_RS00580. KEGG R01658.
- Isopentenyldiphosphate + Geranyldiphosphate -> PPi + H+ + Farnesyldiphosphate in the cytosol. Geranyl-diphosphate:isopentenyl-diphosphate geranyltrans-transferase (EC 2.5.1.10), encoded by CIG1485E_RS00580. KEGG R02003.
- 8 Isopentenyldiphosphate + Farnesyldiphosphate <-> 8 PPi + 8 H+ + Bactoprenyl diphosphate in the cytosol. Undecaprenyl diphosphate synthase (EC 2.5.1.31), encoded by CIG1485E_RS04015.
- 3 Isopentenyldiphosphate + Farnesyldiphosphate -> 3 PPi + 3 H+ + all-trans-Hexaprenyl diphosphate in the cytosol. (2E,6E)-farnesyl-diphosphate:isopentenyl-diphosphate farnesyltranstransferase (adding 3 isopentenyl units) (EC 2.5.1.83), no gene assigned. KEGG R09245.
- NADP + 2-C-methyl-D-erythritol4-phosphate <-> NADPH + H+ + 1-deoxy-D-xylulose5-phosphate in the cytosol. 1-Deoxy-D-xylulose-5-phosphate isomeroreductase (EC 1.1.1.267), encoded by CIG1485E_RS01115. KEGG R05688.
- NADH + H+ + 1-Hydroxy-2-methyl-2-butenyl 4-diphosphate -> H2O + NAD + DMAPP in the cytosol. 1-hydroxy-2-methyl-2-(E)-butenyl 4-diphosphate reductase (dmpp) (EC 1.17.1.2), encoded by CIG1485E_RS06390. KEGG R08210.
- NADH + H+ + 1-Hydroxy-2-methyl-2-butenyl 4-diphosphate -> H2O + NAD + Isopentenyldiphosphate in the cytosol. isopentenyl-diphosphate:NAD+ oxidoreductase (EC 1.17.1.2), encoded by CIG1485E_RS06390. KEGG R08209.
- CTP + 2-C-methyl-D-erythritol4-phosphate <-> PPi + 4--cytidine5-diphospho-2-C-methyl-D-erythritol in the cytosol. CTP: 2-C-Methyl-D-erythritol 4-phosphate cytidylyltransferase (EC 2.7.7.60), encoded by CIG1485E_RS02345. KEGG R05633.
- ATP + 4--cytidine5-diphospho-2-C-methyl-D-erythritol <-> ADP + H+ + 2-phospho-4--cytidine5-diphospho-2-C-methyl-D-erythritol in the cytosol. ATP:4-(Cytidine 5'-diphospho)-2-C-methyl-D-erythritol 2-phosphotransferase (EC 2.7.1.148), encoded by CIG1485E_RS03835. KEGG R05634.
- 2-phospho-4--cytidine5-diphospho-2-C-methyl-D-erythritol <-> CMP + 2-C-methyl-D-erythritol2-4-cyclodiphosphate in the cytosol. 2-Phospho-4-(cytidine 5'-diphospho)-2-C-methyl-D-erythritol CMP-lyase (cyclizing) (EC 4.6.1.12), encoded by CIG1485E_RS02345. KEGG R05637.
- NADPH + H+ + 1-Hydroxy-2-methyl-2-butenyl 4-diphosphate -> H2O + NADP + Isopentenyldiphosphate in the cytosol. isopentenyl-diphosphate:NAD(P)+ oxidoreductase (EC 1.17.1.2), encoded by CIG1485E_RS06390. KEGG R05884.

Genes: CIG1485E_RS06390, CIG1485E_RS01115, CIG1485E_RS02345, CIG1485E_RS03835, CIG1485E_RS00580, CIG1485E_RS04015